# Galactose metabolism - Acidovorax sp. 1608163
KEGG pathway acio00052
Organism: Acidovorax sp. 1608163 (Prokaryotes > Bacteria > Betaproteobacteria > Acidovorax)
Genes are placed on KEGG's reference pathway by orthology. The organism may not use every step.
Only part of this genome's gene assignments is listed here.
Class: Metabolism > Carbohydrate metabolism

## Galactonate degradation, De Ley-Doudoroff pathway, galactonate => glycerate-3P (module M00552, complete in this genome)
(1) D-Galactonate => 2-Dehydro-3-deoxy-D-galactonate. D-Galactonate <=> 2-Dehydro-3-deoxy-D-galactonate + H2O (R03033, EC 4.2.1.6). Catalysed by galactonate dehydratase: EAG14_03770.
(2) 2-Dehydro-3-deoxy-D-galactonate => 2-Dehydro-3-deoxy-6-phospho-D-galactonate. ATP + 2-Dehydro-3-deoxy-D-galactonate <=> ADP + 2-Dehydro-3-deoxy-6-phospho-D-galactonate (R03387, EC 2.7.1.58). Catalysed by 2-dehydro-3-deoxygalactonokinase: EAG14_03780.
(3) 2-Dehydro-3-deoxy-6-phospho-D-galactonate => D-Glyceraldehyde 3-phosphate. 2-Dehydro-3-deoxy-6-phospho-D-galactonate <=> Pyruvate + D-Glyceraldehyde 3-phosphate (R01064, EC 4.1.2.21). Catalysed by 2-dehydro-3-deoxyphosphogalactonate aldolase: EAG14_03775.
(4) D-Glyceraldehyde 3-phosphate => 3-Phospho-D-glyceroyl phosphate. D-Glyceraldehyde 3-phosphate + Orthophosphate + NAD+ <=> 3-Phospho-D-glyceroyl phosphate + NADH + H+ (R01061, EC 1.2.1.12). Catalysed by glyceraldehyde 3-phosphate dehydrogenase (phosphorylating): gap (EAG14_01285).
(5) 3-Phospho-D-glyceroyl phosphate => 3-Phospho-D-glycerate. ATP + 3-Phospho-D-glycerate <=> ADP + 3-Phospho-D-glyceroyl phosphate (R01512, EC 2.7.2.3). Catalysed by phosphoglycerate kinase: EAG14_00390.

## Galactose degradation, Leloir pathway, galactose => alpha-D-glucose-1P (module M00632, partly present)
(1) D-Galactose <=> alpha-D-Galactose (R10619, EC 5.1.3.3). Catalysed by aldose 1-epimerase: EAG14_03850, EAG14_04480.
(2) alpha-D-Galactose => alpha-D-Galactose 1-phosphate. Reaction R01092.
(3) alpha-D-Galactose 1-phosphate + UDP-glucose <=> UDP-alpha-D-galactose + D-Glucose 1-phosphate. Reaction R00955.
(4) UDP-alpha-D-galactose <=> UDP-glucose. UDP-glucose <=> UDP-alpha-D-galactose (R00291, EC 5.1.3.2). Catalysed by UDP-glucose 4-epimerase: galE (EAG14_17420).

## Further reactions
- D-Tagatose 6-phosphate <=> D-Tagatose 1,6-bisphosphate. D-Tagatose 6-phosphate + ATP <=> D-Tagatose 1,6-bisphosphate + ADP (R03236, EC 2.7.1.11). Catalysed by 6-phosphofructokinase 2: EAG14_01975.
- D-Tagatose 6-phosphate <=> D-Tagatose 1,6-bisphosphate. CTP + D-Tagatose 6-phosphate <=> CDP + D-Tagatose 1,6-bisphosphate (R03237, EC 2.7.1.11). Catalysed by 6-phosphofructokinase 2: EAG14_01975.
- D-Tagatose 6-phosphate <=> D-Tagatose 1,6-bisphosphate. UTP + D-Tagatose 6-phosphate <=> UDP + D-Tagatose 1,6-bisphosphate (R03238, EC 2.7.1.11). Catalysed by 6-phosphofructokinase 2: EAG14_01975.
- D-Tagatose 6-phosphate <=> D-Tagatose 1,6-bisphosphate. ITP + D-Tagatose 6-phosphate <=> IDP + D-Tagatose 1,6-bisphosphate (R03239, EC 2.7.1.11). Catalysed by 6-phosphofructokinase 2: EAG14_01975.
- alpha-D-Glucose <=> alpha-D-Glucose 6-phosphate. ATP + alpha-D-Glucose <=> ADP + alpha-D-Glucose 6-phosphate (R01786, EC 2.7.1.2). Catalysed by glucokinase: glk (EAG14_17875).
- D-Glucose 1-phosphate <=> UDP-glucose. UTP + D-Glucose 1-phosphate <=> Diphosphate + UDP-glucose (R00289, EC 2.7.7.9). Catalysed by UTP--glucose-1-phosphate uridylyltransferase: galU (EAG14_06700).

## Modules complete in this genome
- Galactonate degradation, De Ley-Doudoroff pathway, galactonate => glycerate-3P (M00552)
